Cardiolipin Biosynthesis CL(20:5(5Z,8Z,11Z,14Z,17Z)/20:2(11Z,14Z)/22:6(4Z,7Z,10Z,13Z,16Z,19Z)/22:5(7Z,10Z,13Z,16Z,19Z)) (SMP0330325)

Organism: Mus musculus
Category: Metabolite Pathway / Metabolic

Summary
Cardiolipin (CL) is an important component of the inner mitochondrial membrane where it constitutes about 20% of the total lipid composition. It is essential for the optimal function of numerous enzymes that are involved in mitochondrial energy metabolism (Wikipedia). Cardiolipin biosynthesis occurs mainly in the mitochondria, but there also exists an alternative synthesis route for CDP-diacylglycerol that takes place in the endoplasmic reticulum. This second route may supplement this pathway. All membrane-localized enzymes are coloured dark green in the image. First, dihydroxyacetone phosphate (or glycerone phosphate) from glycolysis is used by the cytosolic enzyme glycerol-3-phosphate dehydrogenase [NAD(+)] to synthesize sn-glycerol 3-phosphate. Second, the mitochondrial outer membrane enzyme glycerol-3-phosphate acyltransferase esterifies an acyl-group to the sn-1 position of sn-glycerol 3-phosphate to form 1-acyl-sn-glycerol 3-phosphate (lysophosphatidic acid or LPA). Third, the enzyme 1-acyl-sn-glycerol-3-phosphate acyltransferase converts LPA into phosphatidic acid (PA or 1,2-diacyl-sn-glycerol 3-phosphate) by esterifying an acyl-group to the sn-2 position of the glycerol backbone. PA is then transferred to the inner mitochondrial membrane to continue cardiolipin synthesis. Fourth, magnesium-dependent phosphatidate cytidylyltransferase catalyzes the conversion of PA into CDP-diacylglycerol. Fifth, CDP-diacylglycerol--glycerol-3-phosphate 3-phosphatidyltransferase synthesizes phosphatidylglycerophosphate (PGP). Sixth, phosphatidylglycerophosphatase and protein-tyrosine phosphatase dephosphorylates PGP to form phosphatidylglycerol (PG). Last, cardiolipin synthase catalyzes the synthesis of cardiolipin by transferring a phosphatidyl group from a second CDP-diacylglycerol to PG. It requires a divalent metal cation cofactor.

Proteins
Glycerol-3-phosphate dehydrogenase [NAD(+)], cytoplasmic (Gpd1, P13707); Glycerol-3-phosphate dehydrogenase [NAD(+)], cytoplasmic (Gpd1, Q5DTS5); 1-Acyl-sn-glycerol-3-phosphate acyltransferase epsilon (Agpat5, Q9D1E8); 1-acyl-sn-glycerol-3-phosphate acyltransferase epsilon (Agpat5, Q8CGN6); Phosphatidate cytidylyltransferase 2 (Cds2, Q99L43); Phosphatidate cytidylyltransferase 2 (Cds2, Q6NSU1); CDP-diacylglycerol--glycerol-3-phosphate 3-phosphatidyltransferase, mitochondrial (Pgs1, Q8BHF7); CDP-diacylglycerol--glycerol-3-phosphate 3-phosphatidyltransferase, mitochondrial (Pgs1, Q8R4R7); Phosphatidylglycerophosphatase and protein-tyrosine phosphatase 1 (Ptpmt1, Q66GT5); Phosphatidylglycerophosphatase and protein-tyrosine phosphatase 1 (Ptpmt1, Q9D622); Glycerol-3-phosphate acyltransferase; Cardiolipin synthase

Genes in the diagram
Gpam, Crls1

Metabolites
CDP-DG(22:6(4Z,7Z,10Z,13Z,16Z,19Z)/22:5(7Z,10Z,13Z,16Z,19Z)); Coenzyme A; Cytidine monophosphate; Cytidine triphosphate; Dihydroxyacetone phosphate; Eicosadienoyl-CoA; Eicosapentaenoyl-CoA; Glycerol 3-phosphate; Hydrogen Ion; LysoPA(20:5(5Z,8Z,11Z,14Z,17Z)/0:0); NAD; NADH; PA(20:5(5Z,8Z,11Z,14Z,17Z)/20:2(11Z,14Z)); PG(16:0/16:0); Phosphate; Pyrophosphate; Water

Reactions among these elements
1. Dihydroxyacetone phosphate + NADH => Glycerol 3-phosphate + NAD; catalyst: Glycerol-3-phosphate dehydrogenase [NAD(+)], cytoplasmic (Gpd1)
2. Eicosapentaenoyl-CoA + Glycerol 3-phosphate => Coenzyme A + LysoPA(20:5(5Z,8Z,11Z,14Z,17Z)/0:0); catalyst: Glycerol-3-phosphate acyltransferase (Gpam)

References
PMID 3027100, PMID 3755721, PMID 3015943, PMID 1721057, PMID 16682971, PMID 16141072